Beta-alanine metabolism in Saccharomyces cerevisiae S288C
Subsystem of Model Exported from COBRA Toolbox (hongzhonglu/yeast_GEM_multi_omics_analysis), a genome-scale metabolic model of Saccharomyces cerevisiae S288C. It holds 4 reactions and 3 genes.

reaction | equation | compartment | EC | gene rule | PMID
aldehyde dehydrogenase (3-aminopropanal, NAD) | 3-aminopropanal + H2O + NAD => beta-alanine + 2 H+ + NADH | cytoplasm | - | HFD1 or ALD3 or ALD2 | -
beta-alanine:2-oxoglutarate aminotransferase | 2-oxoglutarate + beta-alanine <=> L-glutamate + 3-oxopropanoate | cytoplasm | - | - | -
3-Oxopropanoate:NAD+ oxidoreductase (decarboxylating, CoA-acetylating) | CoA + NAD + 3-oxopropanoate => acetyl-CoA + CO2 + NADH | cytoplasm | - | - | -
3-Oxopropanoate:NADP+ oxidoreductase (decarboxylating, CoA-acetylating) | CoA + NADP(+) + 3-oxopropanoate => acetyl-CoA + CO2 + NADPH | cytoplasm | - | - | -

Genes: HFD1, ALD3, ALD2